161899.3 (emmamglass/ProbioticsAndWomensHealth): Reactions with no subsystem
Organism: Corynebacterium singulare
97 reactions and 85 genes.
Identifiers like csx:CSING_12525 are KEGG genes, often of other species, which seem to stand in for this genome's matching genes.

1. Monocarboxylic acid amide amidohydrolase (rxn06522_c), EC 3.5.1.4
   Monocarboxylic acid amide + H2O <-> NH3 + Carboxylic acid  (cytosol)
   Genes: csx:CSING_12525 or lagg:B0E33_10030

2. Hydrogen-sulfide:ferredoxin oxidoreductase (rxn35488_c), EC 1.8.7.1
   7 H+ + Selenite + 6 Reducedferredoxin <-> 3 H2O + Selenide + 6 Oxidizedferredoxin  (cytosol)
   Genes: csx:CSING_03705 or csx:CSING_12090

3. 3'(2'),5'-BISPHOSPHATE-NUCLEOTIDASE-RXN (rxn32810_c), EC 3.1.3.7
   H2O + Adenosine 3-5-bisphosphate -> Phosphate + AMP  (cytosol)
   Genes: csx:CSING_08330 or kst:KSMBR1_2007 or dal:Dalk_2742 or csx:CSING_04455

4. Glucose 6-Phosphate Dehydrogenase (G6P-A) (rxn35355_c), EC 1.1.1.49
   6-O-phosphonato-alpha-D-glucopyranose + NADP <-> NADPH + H+ + 6-phospho-D-glucono-1-5-lactone  (cytosol)
   Genes: csx:CSING_06675

5. Pled (rxn26310_c), EC 2.7.7.65
   2 GTP <-> cdiGMP + 2 PPi + 2 H+  (cytosol)
   Genes: pcay:FRD00_14370 or pmob:HG718_05420 or rhl:LPU83_1686 or pace:A6070_10080

6. Protein N6 Octanoyl Lysine Sulfur Sulfurtransferase (rxn31528_c)
   2 S + Protein N6-(octanoyl)lysine + S-Adenosyl-L-methionine <-> L-Methionine + 5'-Deoxyadenosine + H+ + Protein N6-(lipoyl)lysine  (cytosol)
   Genes: csx:CSING_09310

7. Protein biosynthesis (protein_rxn)
   0.5 L-Alanine + 0.25 L-Arginine + 0.5 L-Asparagine + 0.5 L-Aspartate + 0.05 L-Cysteine + 0.25 L-Glutamine + 0.5 L-Glutamate + 0.5 Glycine + 0.05 L-Histidine + 0.5 L-Isoleucine + 0.5 L-Leucine + 0.5 L-Lysine + 0.25 L-Methionine + 0.5 L-Phenylalanine + 0.25 L-Proline + 0.5 L-Serine + 0.5 L-Threonine + 0.05 L-Tryptophan + 0.25 L-Tyrosine + 0.5 L-Valine + H2O + 20 ATP -> Protein biosynthesis + 20 ADP + 20 Phosphate  (cytosol)

8. Biomass Reaction (biomass_GmPos)
   0.4 Protein biosynthesis + 0.15 RNA transcription + 0.05 DNA replication + 0.05 Lipid + 0.2 Cell Wall polymer + 0.2 Cofactor Pool + 20 H2O + 20 ATP -> Biomass + 20 ADP + 20 Phosphate  (cytosol)

9. Cytochrome C Oxidase (rxn33884_c), EC 1.7.2.1, 1.9.3.1
   4 Cytochrome c2+ + O2 + 4 H+ <-> 4 Cytochrome c3+ + 2 H2O  (cytosol)
   Genes: csx:CSING_10895 or csx:CSING_09230 or csx:CSING_09220

10. Plastoquinol:oxidized-plastocyanin oxidoreductase (rxn12059_c), EC 1.10.9.1
   Plastoquinol-9 + 2 Oxidized plastocyanin <-> Plastoquinone A + 2 Reduced plastocyanin + 2 H+  (cytosol)
   Genes: nsr:NS506_02730 or bfa:Bfae_09350

11. Plastoquinol:oxidized-plastocyanin oxidoreductase (rxn11995_c), EC 1.10.9.1
   Plastoquinol-1 + 2 Oxidized plastocyanin <-> Plastoquinone-1 + 2 H+ + 2 Reduced plastocyanin  (cytosol)
   Genes: nsr:NS506_02730 or bfa:Bfae_09350

12. precorrin-6Y C5,15-methyltransferase (decarboxylating) (rxn04051_c), EC 2.1.1.132
   Cobalt-precorrin 6B + 2 S-Adenosyl-L-methionine <-> Cobalt-precorrin 8 + CO2 + 2 S-Adenosyl-homocysteine + H+  (cytosol)
   Genes: mka:MK1037 or ksa:C813_00180

13. Cyanoglycoside glucohydrolase (rxn32425_c), EC 3.2.1.21
   Cyanoglycoside + H2O <-> Cyanohydrin + D-Glucose  (cytosol)
   Genes: mfol:DXT68_14260

14. ATP:adenylylsulfate 3'-phosphotransferase (rxn03372_c), EC 2.7.1.25
   ATP + Adenylylselenate <-> 3'-Phosphoadenylylselenate + ADP + H+  (cytosol)
   Genes: azz:DEW08_13305 or xau:Xaut_1400 or alus:STSP2_01044 or fer:FNB15_04195 or pcay:FRD00_13355 or bbt:BBta_6984

15. CTP:tRNA cytidylyltransferase (rxn16221_c), EC 2.7.7.72
   tRNA with a 3' cytidine + CTP <-> tRNA with a 3' CC + PPi + H+  (cytosol)
   Genes: fjo:Fjoh_4906 or nst:Nstercoris_01265

16. ATP:tRNA adenylyltransferase (rxn16223_c), EC 2.7.7.72
   tRNA with a 3' CC + ATP <-> tRNA with a 3' CCA end + PPi + H+  (cytosol)
   Genes: fjo:Fjoh_4906 or nst:Nstercoris_01265

17. NADH:(quinone-acceptor) oxidoreductase (rxn06429_c), EC 1.6.5.2
   Vitamin K + NADH + H+ <-> Reduced Vitamin K + NAD  (cytosol)
   Genes: cih:ATE47_03145

18. Malate Oxidase (rxn20161_c), EC 1.1.3.3
   O2 + L-Malate -> H2O2 + Oxaloacetate  (cytosol)
   Genes: csx:CSING_08400

19. Alpha-Amylase, Amy3, Putative / 1,4-Alpha-D-Glucan Glucanohydrolase, Putative (rxn31228_c), EC 3.2.1.1
   Starch <-> Dextrin  (cytosol)
   Genes: csx:CSING_03100

20. Udp-N-Acetyl-D-Galactosamine:D-Glucuronyl-N-Acetyl-1,3-Beta-D-Galactosaminylproteoglycan Beta-1,4-N-Acetylgalactosaminyltransferase (rxn06741_c), EC 2.4.1.175
   D-Glucuronyl-N-acetyl-1,3-beta-D-galactosaminylproteoglycan + UDP-N-acetyl-D-galactosamine <-> N-Acetyl-beta-D-galactosaminyl-1,4-beta-D-glucuronyl-N-acetyl-1,3- beta-D-galactosaminylproteoglycan + UDP  (cytosol)
   Genes: this:HZT40_01845

21. Acylphosphatase (rxn34191_c), EC 3.6.1.7
   H2O + 1,3-Bisphospho-D-glycerate -> Phosphate + H+ + 3-Phosphoglycerate  (cytosol)
   Genes: csx:CSING_08685

22. Dihydrolipoamide Dehydrogenase (rxn38078_c), EC 1.8.1.4
   Dihydrolipoamide + NAD <-> Lipoamide + NADH + H+  (cytosol)
   Genes: lil:LA_2115 or aqd:D1816_25410 or asan:AWM72_02105 or csx:CSING_01495 or cthm:CFE_2278

23. PYRUVATEDECARB-RXN (rxn38276_c), EC 1.2.4.1
   Pyruvate + H+ + Lipoamide -> S-Acetyldihydrolipoamide + CO2  (cytosol)
   Genes: csx:CSING_09625

24. Reduced-Riboflavin:Nad+ Oxidoreductase (rxn08521_c), EC 1.5.1.30, 1.5.1.41
   NADH + 2 H+ + Riboflavin <-> Reduced riboflavin + NAD  (cytosol)
   Genes: lga:LGAS_1750

25. Fadh2:Nad+ Oxidoreductase (rxn08458_c), EC 1.5.1.37
   NADH + FAD + H+ <-> NAD + FADH2  (cytosol)
   Genes: lga:LGAS_1750

26. N-Acetylmuramoyl-Ala amidohydrolase (rxn02875_c), EC 3.5.1.28
   N-Acetylmuramoyl-Ala + H2O <-> N-Acetyl-D-muramoate + L-Alanine  (cytosol)
   Genes: csx:CSING_13210 or micg:GJV80_20440 or roc:HF520_02550 or bmyc:DJ92_603 or lys:LBYS11_15145 or dpm:FNV33_04275

27. acetyl-CoA:phosphinothricin N-acetyltransferase (rxn15875_c), EC 2.3.1.183
   L-2-Amino-4-(hydroxymethylphosphinyl)butanoate + Acetyl-CoA <-> N-Acetylphinothricin + CoA + H+  (cytosol)
   Genes: saly:E8E00_06170 or strf:ASR50_19280 or rbs:RHODOSMS8_00830

28. O3-Acetyl-L-serine acetate-lyase (adding hydrogen sulfide) (rxn33241_c), EC 2.5.1.47, 2.5.1.49
   H2S2O3 + O-Acetyl-L-serine + trdrd <-> Acetate + H+ + Sulfite + L-Cysteine + trdox  (cytosol)
   Genes: sesp:BN6_39490 or csx:CSING_11060 or csx:CSING_02860

29. Hydrogen Sulfide Nadp Oxidoreductase (rxn31408_c)
   3 H2O + NADP + H2S <-> NADPH + 5 H+ + Sulfite  (cytosol)
   Genes: bcef:BcrFT9_03782

30. O-Succinylhomoserine (Thiol)-Lyase (rxn32907_c), EC 2.5.1.48
   L-Cysteine + O-Succinyl-L-homoserine -> Cystathionine + Succinate + H+  (cytosol)
   Genes: csx:CSING_10590

31. protoporphyrinogen oxidase (anaerobic) (rxn09180_c), EC 1.3.3.4
   3 Fumarate + ProtoporphyrinogenIX <-> 3 Succinate + Protoporphyrin  (cytosol)

32. dTDPglucose 4-epimerase (rxn32605_c), EC 5.1.3.2
   dTDPglucose <-> dTDP-galactose  (cytosol)
   Genes: csx:CSING_08000 or csx:CSING_09850

33. 4-(phosphonooxy)threonine:NAD oxidoreductase (rxn11663_c), EC 1.1.1.262
   NAD + 4-(Phosphonooxy)-threonine -> NADH + CO2 + 3-Amino-2-oxopropyl phosphate  (cytosol)
   Genes: rhj:HZY79_12550

34. Histidinol dehydrogenase (rxn28381_c), EC 1.1.1.23
   H2O + 2 NAD + L-Histidinol <-> 2 NADH + 3 H+ + L-Histidine  (cytosol)
   Genes: csx:CSING_08810

35. tRNA-guanine:queuine tRNA-ribosyltransferase (rxn06485_c), EC 2.4.2.29
   Base Q + tRNA guanine <-> tRNA queuine + Guanine  (cytosol)
   Genes: csx:CSING_00845

36. 2-Propyn-1-al:NAD+ oxidoreductase (rxn32956_c), EC 1.2.1.3
   2-Propyn-1-al + H2O + NAD <-> Propynoate + NADH + 2 H+  (cytosol)
   Genes: bme:BMEII0141 or sld:T261_0279

37. Fructokinase (rxn33497_c), EC 2.7.1.1, 2.7.1.4
   ATP + D-Fructose <-> ADP + H+ + D-fructose-6-phosphate  (cytosol)
   Genes: csx:CSING_02315

38. Aconitate Hydratase, Glyoxysome (rxn35518_c), EC 4.2.1.3
   Citrate <-> Isocitrate  (cytosol)
   Genes: csx:CSING_06810

39. Methanol Hydrogen Peroxide Oxidoreductase (rxn31397_c), EC 1.11.1.21, 1.11.1.6, 1.11.1.7
   Methanol + H2O2 -> Formaldehyde + 2 H2O  (cytosol)
   Genes: csx:CSING_01025 or rsa:RSal33209_0845

40. [enzyme]-S-sulfanylcysteine:tRNA-uridine sulfurtransferase(ATP-hydrolysing) (rxn14132_c), EC 2.8.1.4
   tRNA uridine + C15812 + ATP <-> tRNA containing s2U + C15811 + PPi + AMP  (cytosol)
   Genes: csx:CSING_05995

41. Acyl-CoA:methylmalonyl-CoA C-acyltransferase (decarboxylating, oxoacyl- and enoyl-reducing) (rxn15529_c), EC 2.3.1.111
   L-methylmalonyl-CoA + NADPH + 4 H+ + Acyl-CoA <-> Multi-methyl-branched acyl-CoA + H2O + NADP + CoA + CO2  (cytosol)
   Genes: mshg:MSG_01621

42. 2-dehydro-L-idonate:NADP+ 5-oxidoreductase (rxn15833_c), EC 1.1.1.274
   2-Dehydro-D-galactonate + NADP <-> 2,5-diketo-D-gluconate + NADPH + H+  (cytosol)
   Genes: csx:CSING_10520 or csx:CSING_04330

43. Geranylgeranyl Reductase (rxn31424_c)
   NADPH + 5 H+ + Geranylgeranyl diphosphate <-> NADP + Phytyl diphosphate  (cytosol)
   Genes: hha:Hhal_1602

44. (S)-2-Aceto-2-hydroxybutanoate pyruvate-lyase (carboxylating) (rxn31792_c), EC 2.2.1.6
   2-Oxobutyrate + 2-Hydroxyethyl-ThPP <-> TPP + 2-Aceto-2-hydroxybutanoate  (cytosol)
   Genes: csx:CSING_03635 or csx:CSING_06180 or csx:CSING_06175

45. (S)-2-Acetolactate pyruvate-lyase (carboxylating) (rxn34626_c), EC 2.2.1.6
   2-Hydroxyethyl-ThPP + Pyruvate <-> TPP + (2S)-2-hydroxy-2-methyl-3-oxobutanoate  (cytosol)
   Genes: csx:CSING_03635 or csx:CSING_06180 or csx:CSING_06175

46. 2-Acetolactate pyruvate-lyase (carboxylating) (rxn33391_c), EC 2.2.1.6
   Pyruvate + 2-Hydroxyethyl-ThPP <-> TPP + ALCTT  (cytosol)
   Genes: csx:CSING_03635 or csx:CSING_06180 or csx:CSING_06175

47. rxn03282 (rxn03282_c), EC 1.1.1.1
   5beta-Cholestane-3alpha,7alpha,26-triol + NAD <-> NADH + H+ + 3alpha,7alpha-Dihydroxy-5beta-cholestan-26-al  (cytosol)
   Genes: car:cauri_0635

48. 3alpha,7alpha-Dihydroxy-5beta-cholestan-26-al:NAD+ oxidoreductase (rxn33557_c), EC 1.2.1.3
   3alpha,7alpha-Dihydroxy-5beta-cholestan-26-al + H2O + NAD <-> 3alpha,7alpha-Dihydroxy-5beta-cholestanate + NADH + 2 H+  (cytosol)
   Genes: bme:BMEII0141 or sld:T261_0279

49. R05617_c (rxn31476_c)
   14 Farnesylfarnesylgeraniol + 37 1-4-Dihydroxy-2-naphthoate <-> 27 CO2 + 14 PPi + 135 H+ + 47 2dmmq7  (cytosol)
   Genes: csx:CSING_01860

50. Os03g0599800 protein (rxn21936_c), EC 5.4.99.30
   UDP-L-arabinofuranose <-> UDP-L-arabinose  (cytosol)
   Genes: csx:CSING_12455

51. ATP:N-acetyl-D-glucosamine 1-phosphotransferase (rxn15882_c), EC 2.7.1.162
   ATP + N-Acetyl-beta-D-glucosamine <-> 2-acetamido-2-deoxy-1-O-phosphonato-alpha-D-glucopyranose + ADP + H+  (cytosol)
   Genes: mbas:ALGA_0544

52. biotin carboxylase (rxn34708_c), EC 6.3.4.14
   Holo-[carboxylase] + ATP + H2CO3 <-> Carboxybiotin-carboxyl-carrier protein + ADP + Phosphate + H+  (cytosol)
   Genes: csx:CSING_03230 or csx:CSING_03040

53. Udp Glucose Nad 6 Oxidoreductase (rxn31394_c)
   H2O + NAD + UDP-glucose -> NADH + 4 H+ + UDPglucuronate  (cytosol)
   Genes: csx:CSING_12185

54. Alpha-D-Glucuronate:N-Acetyl-Beta-D-Galactosaminyl-(1->4)-Beta-D-Glucuronosyl-Proteoglycan 3-Beta-Glucuronosyltransferase (rxn07241_c), EC 2.4.1.226
   N-Acetyl-beta-D-galactosaminyl-(1->4)-beta-D- glucuronosylproteoglycan + UDPglucuronate <-> beta-D-Glucuronosyl-(1->3)-N-acetyl-beta-D-galactosaminyl-(1->4)- beta-D-glucuronosylproteoglycan + UDP  (cytosol)
   Genes: this:HZT40_01845

55. Atp:L-Selenomethione S-Adenosyltransferase (rxn03264_c), EC 2.5.1.6
   H2O + ATP + Selenomethionine <-> Se-Adenosylselenomethionine + Phosphate + PPi + H+  (cytosol)
   Genes: csx:CSING_06570

56. Dolichyl-phosphate-D-mannose:protein O-D-mannosyltransferase (rxn11590_c), EC 2.4.1.109
   Protein serine + Dolichyl phosphate D-mannose <-> O-D-Mannosylprotein + H+ + Dolichyl phosphate  (cytosol)
   Genes: csx:CSING_04705

57. palmitoyl-UDP-glucosyltransferase (monoglucosyl) (rxn10280_c)
   1,2-Diacyl-sn-glycerol dihexadecanoyl + UDP-glucose <-> Monoglucosyl-1,2 dipalmitoylglycerol + UDP  (cytosol)

58. Lipid composition (lipid_rxn)
   0.005 Phosphatidylglycerophosphate ditetradecanoyl + 0.005 Phosphatidylglycerophosphate dihexadecanoyl + 0.005 Diglucosyl-1,2 dipalmitoylglycerol + 0.005 Diglucosyl-1,2 dimyristoylglycerol + 0.005 Monoglucosyl-1,2 dimyristoylglycerol + 0.005 Phosphatidylglycerol dioctadecanoyl + 0.005 Monoglucosyl-1,2 dipalmitoylglycerol -> Lipid  (cytosol)

59. palmitoyl-UDP-glucosyltransferase (diglucosyl) (rxn10271_c)
   UDP-glucose + Monoglucosyl-1,2 dipalmitoylglycerol <-> UDP + Diglucosyl-1,2 dipalmitoylglycerol  (cytosol)

60. 2-Deoxyuridine,2-Oxoglutarate:Oxygen Oxidoreductase (2'-Hydroxylating) (rxn01369_c), EC 1.14.11.3
   Deoxyuridine + O2 + 2-Oxoglutarate -> CO2 + Succinate + Uridine  (cytosol)

61. Cofactor Pool (cofactor_rxn)
   0.005 Mn2+ + 0.005 Na+ + 0.005 Ca2+ + 0.005 K+ + 0.005 Cl- + 0.005 BIOT + 0.005 PAN + 0.005 Pyridoxol + 0.005 Folate + 0.005 Nicotinamide + 0.005 ABEE + 0.005 Riboflavin + 0.005 Thiamin + 0.005 Co2+ + 0.005 Mg + 0.005 Fe2+ + 0.005 Acetyl-CoA + 0.0005 CoA + 0.0005 FAD + 0.005 NAD + 0.005 NADH + 0.005 NADP + 0.005 NADPH + 0.005 ATP + 0.005 ADP + 0.5 Phosphate + 0.005 PPi + 0.005 GTP + 0.005 GDP -> Cofactor Pool  (cytosol)

62. alcohol dehydrogenase [NAD(P)+] (rxn35958_c), EC 1.1.1.71
   Fenchyl alcohol + NAD + H+ <-> (R)-(+)-Citronellal + NADH  (cytosol)

63. Aldehyde Dehydrogenase [Nad(P)+] (rxn36480_c), EC 1.2.1.5
   H2O + NAD + (R)-(+)-Citronellal <-> NADH + Decanoate  (cytosol)

64. nitrite oxidase (rxn14184_c)
   O2 + 2 Nitrite -> 2 Nitrate + 2 H+  (cytosol)

65. L-Arginine,NADPH:oxygen oxidoreductase (nitric-oxide-forming) (rxn00399_c), EC 1.14.13.39
   NADPH + 3 O2 + 2 L-Arginine -> 2 H2O + NADP + H+ + 2 Citrulline + 2 NO  (cytosol)

66. RNA transcription (rna_rxn)
   0.5 CTP + 0.5 UTP + 2 ATP + 0.5 GTP + H2O -> RNA transcription + 2 ADP + 2 Phosphate + PPi  (cytosol)

67. diacylglycerol kinase (n-C14:0) (rxn08295_c), EC 2.7.1.107
   1,2-Diacyl-sn-glycerol ditetradecanoyl + ATP <-> ADP + 1,2-ditetradecanoyl-sn-glycerol 3-phosphate  (cytosol)

68. 1-tetradecanoyl-sn-glycerol 3-phosphate O-acyltransferase (n-C14:0) (rxn08084_c), EC 2.3.1.51
   1-tetradecanoyl-sn-glycerol 3-phosphate + H+ + Myristoyl-ACP <-> 1,2-ditetradecanoyl-sn-glycerol 3-phosphate + ACP  (cytosol)

69. glycerol-3-phosphate acyltransferase (C14:0) (rxn08547_c), EC 2.3.1.15
   Glycerol-3-phosphate + Myristoyl-ACP <-> 1-tetradecanoyl-sn-glycerol 3-phosphate + ACP  (cytosol)

70. glycerol-3-phosphate acyltransferase (C18:0) (rxn08551_c), EC 2.3.1.15
   Octadecanoyl-ACP + H+ + Glycerol-3-phosphate <-> 1-octadecanoyl-sn-glycerol 3-phosphate + ACP  (cytosol)

71. Fatty Acid Biosynthesis (N-C18:0) (rxn10954_c)
   16 NADPH + 15 H+ + Acetoacetyl-ACP + 7 Malonyl-acyl-carrierprotein- <-> 8 H2O + 16 NADP + 7 CO2 + 7 ACP + Octadecanoyl-ACP  (cytosol)

72. 1-octadecanoyl-sn-glycerol 3-phosphate O-acyltransferase (n-C18:0) (rxn08088_c), EC 2.3.1.51
   1-octadecanoyl-sn-glycerol 3-phosphate + 2 H+ + Octadecanoyl-ACP <-> 1,2-dioctadecanoyl-sn-glycerol 3-phosphate + ACP  (cytosol)

73. cardiolipin hydrolase (periplasm, n-C18:0) (rxn08224_c)
   cardiolipin tetraoctadecanoyl + H2O <-> 1,2-dioctadecanoyl-sn-glycerol 3-phosphate + Phosphatidylglycerol dioctadecanoyl  (cytosol)

74. cardiolipin synthase (periplasmic, n-C18:0) (rxn08231_c)
   2 Phosphatidylglycerol dioctadecanoyl <-> cardiolipin tetraoctadecanoyl + Glycerol  (cytosol)

75. CDP-Diacylglycerol pyrophostatase (n-C14:0) (rxn08200_c), EC 3.6.1.26
   CDP-1,2-ditetradecanoylglycerol + H2O <-> CMP + H+ + 1,2-ditetradecanoyl-sn-glycerol 3-phosphate  (cytosol)

76. myristoyl-UDP-glucosyltransferase (monoglucosyl) (rxn10281_c)
   UDP-glucose + 1,2-Diacyl-sn-glycerol ditetradecanoyl <-> UDP + Monoglucosyl-1,2 dimyristoylglycerol  (cytosol)

77. myristoyl-UDP-glucosyltransferase (diglucosyl) (rxn10272_c)
   UDP-glucose + Monoglucosyl-1,2 dimyristoylglycerol <-> UDP + Diglucosyl-1,2 dimyristoylglycerol  (cytosol)

78. diacylglycerol kinase (n-C16:0) (rxn34879_c), EC 2.7.1.107
   ATP + 1,2-Diacyl-sn-glycerol dihexadecanoyl <-> ADP + 1,2-dihexadecanoyl-sn-glycerol 3-phosphate  (cytosol)

79. CDP-diacylglycerol synthetase (n-C16:0) (rxn08309_c), EC 2.7.7.41
   1,2-dihexadecanoyl-sn-glycerol 3-phosphate + CTP <-> CDP-1,2-dihexadecanoylglycerol + PPi + H+  (cytosol)

80. Phosphatidylglycerol synthase (n-C16:0) (rxn09111_c), EC 2.7.8.5
   Glycerol-3-phosphate + CDP-1,2-dihexadecanoylglycerol <-> CMP + Phosphatidylglycerophosphate dihexadecanoyl  (cytosol)

81. Phospholipase A1 (phosphatidate, n-C16:0) (periplasm) (rxn09126_c), EC 3.1.1.32
   H2O + 1,2-dihexadecanoyl-sn-glycerol 3-phosphate <-> H+ + Palmitate + 2-hexadecanoyl-sn-glycerol 3-phosphate  (cytosol)

82. Lysophospholipase L2 (2-acylglycerophosphotidate, n-C16:0) (rxn08820_c), EC 3.1.1.5
   2-hexadecanoyl-sn-glycerol 3-phosphate + H2O <-> 2 H+ + Glycerol-3-phosphate + Palmitate  (cytosol)

83. Phosphatidylglycerol synthase (n-C14:0) (rxn09109_c), EC 2.7.8.5
   Glycerol-3-phosphate + CDP-1,2-ditetradecanoylglycerol <-> CMP + Phosphatidylglycerophosphate ditetradecanoyl  (cytosol)

84. rxn40611_c, EC 1.14.11.48
   O2 + 2-Oxoglutarate + XAN -> CO2 + Succinate + Urate  (cytosol)

85. isochorismatase (rxn30034_c), EC 3.3.2.1
   H2O + Isochorismate <-> 2,3-Dihydro-2,3-dihydroxybenzoate + Pyruvate  (cytosol)

86. 2,3-dihydro-2,3-dihydroxybenzoate dehydrogenase (rxn30008_c), EC 1.3.1.28
   2,3-Dihydro-2,3-dihydroxybenzoate + NAD <-> NADH + H+ + 2,3-Dihydroxybenzoate  (cytosol)

87. Teichoic acid biosynthesis (teichoicacid_rxn)
   N-Acetyl-beta-D-mannosaminyl-1,4-N-acetyl-D- glucosaminyldiphosphoundecaprenol + CDPglycerol -> CMP + Teichoic acid  (cytosol)

88. Gram positive cell wall biosynthesis (GmPos_cellwall)
   0.05 Teichoic acid + 1.5 generic peptidoglycan (mass) -> Cell Wall polymer  (cytosol)

89. Sodium Pump (rxn18910_c), EC 3.6.3.9, 7.2.2.l
   H2O [extracellular] + ATP [cytosol] + 2 K+ [extracellular] + 3 Na+ [extracellular] <-> ADP [cytosol] + Phosphate [cytosol] + H+ [cytosol] + 2 K+ [cytosol] + 3 Na+ [cytosol]

90. DNA replication (dna_rxn)
   dATP + 0.5 dCTP + TTP + 0.5 dGTP + 4 ATP + H2O -> DNA replication + 4 ADP + 4 Phosphate + PPi  (cytosol)

91. Peptidoglycan synthesis (peptidoglycan_rxn)
   Undecaprenyl-diphospho-N-acetylmuramoyl-(N-acetylglucosamine)-L-alanyl-gamma-D-glutamyl-L-lysyl-D-alanyl-D-alanine + Undecaprenyl-diphospho-N-acetylmuramoyl--N-acetylglucosamine-L-ala-D-glu-meso-2-6-diaminopimeloyl-D-ala-D-ala + 4 ATP + H2O -> generic peptidoglycan (mass) + Bactoprenyl diphosphate + 0.5 D-Alanine + 4 ADP + 4 Phosphate  (cytosol)

92. Fatty acid oxidation (n-C16:0) (rxn10104_c)
   7 NADH + PPi + AMP + 8 Acetyl-CoA + 8 H+ + 7 FADH2 -> 7 H2O + ATP + 7 NAD + 8 CoA + 7 FAD + Palmitate  (cytosol)

93. Zeta Carotene Hydrogen Donor Oxygen Oxidoreductase (rxn31452_c)
   Neurosporene + H2 -> zeta-Carotene  (cytosol)
   Genes: aau:AAur_0318

94. RXN-11281 (rxn28181_c)
   neryl cation <-> alpha-terpinyl cation + H2  (cytosol)

95. RXN-11289 (rxn28184_c)
   Isopentenyldiphosphate + DMAPP + H2 <-> PPi + 4 H+ + neryl diphosphate  (cytosol)

96. RXN-11280 (rxn28180_c)
   neryl diphosphate + 3 H+ <-> neryl cation + PPi  (cytosol)

97. RXN-11287 (rxn28183_c)
   alpha-terpinyl cation <-> (-)-beta-Phellandrene + H+  (cytosol)

Genes: csx:CSING_12525, lagg:B0E33_10030, csx:CSING_03705, csx:CSING_12090, csx:CSING_08330, kst:KSMBR1_2007, dal:Dalk_2742, csx:CSING_04455, csx:CSING_10590, csx:CSING_06675, pcay:FRD00_14370, pmob:HG718_05420, rhl:LPU83_1686, pace:A6070_10080, csx:CSING_09310, csx:CSING_10895, csx:CSING_09230, csx:CSING_09220, nsr:NS506_02730, bfa:Bfae_09350, mka:MK1037, ksa:C813_00180, mfol:DXT68_14260, azz:DEW08_13305, xau:Xaut_1400, alus:STSP2_01044, fer:FNB15_04195, pcay:FRD00_13355, bbt:BBta_6984, fjo:Fjoh_4906, nst:Nstercoris_01265, cih:ATE47_03145, csx:CSING_08400, csx:CSING_03100, this:HZT40_01845, csx:CSING_08685, lil:LA_2115, aqd:D1816_25410, asan:AWM72_02105, csx:CSING_01495, cthm:CFE_2278, lga:LGAS_1750, csx:CSING_13210, micg:GJV80_20440, roc:HF520_02550, bmyc:DJ92_603, lys:LBYS11_15145, dpm:FNV33_04275, saly:E8E00_06170, strf:ASR50_19280, rbs:RHODOSMS8_00830, sesp:BN6_39490, csx:CSING_11060, csx:CSING_02860, bcef:BcrFT9_03782, csx:CSING_08000, csx:CSING_09850, rhj:HZY79_12550, csx:CSING_08810, csx:CSING_00845, bme:BMEII0141, sld:T261_0279, csx:CSING_02315, csx:CSING_06810, csx:CSING_01025, rsa:RSal33209_0845, csx:CSING_05995, mshg:MSG_01621, csx:CSING_10520, csx:CSING_04330, hha:Hhal_1602, aau:AAur_0318, csx:CSING_03635, csx:CSING_06180, csx:CSING_06175, car:cauri_0635, csx:CSING_09625, csx:CSING_01860, csx:CSING_12455, mbas:ALGA_0544, csx:CSING_03230, csx:CSING_03040, csx:CSING_12185, csx:CSING_06570, csx:CSING_04705